One subsystem of 1249652.3 (emmamglass/Bacterial_Pathogens_GENRE_Database), a genome-scale metabolic model of Ehrlichia chaffeensis str. Jax: 20 reactions and 2 genes.
The model file names no subsystems; reactions are grouped by the subsystem or pathway that their identifiers have in BiGG, VMH, KEGG or MetaCyc, so a group may be only a fragment of its pathway.
Identifiers like myt:MYE_00095 are KEGG genes, often of other species, which seem to stand in for this genome's matching genes.

1. Trichloroethanol:NAD+ oxidoreductase, EC 1.1.1.1
   Chloral hydrate + NADH + H+ <=> Trichloroethanol + H2O + NAD  (cytosol)
   Genes: myt:MYE_00095

2. glutathione-S-transferase, EC 2.5.1.18
   2,3-Epoxyaflatoxin B1 + GSH <=> Aflatoxin B1exo-8,9-epoxide-GSH  (cytosol)
   Genes: ech:ECH_0847

3. 1,1-Dichloroethylene-Epoxide:Glutathione S-(Chloroepoxyethyl)Transferase [2-(S-Glutathionyl)Acetyl-Chloride-Forming], EC 2.5.1.18
   2,2-Dichlorooxirane + GSH <=> 2-(S-Glutathionyl)acetyl chloride + H+ + Cl-  (cytosol)
   Genes: ech:ECH_0847

4. Trichloroethene:Glutathione S-(1,2-Dichlorovinyl)Transferase, EC 2.5.1.18
   TCE + GSH <=> DCVG + H+ + Cl-  (cytosol)
   Genes: ech:ECH_0847

5. 2-(S-Glutathionyl)Acetyl-Chloride:Glutathione 2-(S-Glutathionyl)Acetyltransferase, EC 2.5.1.18
   GSH + 2-(S-Glutathionyl)acetyl chloride <=> 2-(S-Glutathionyl)acetyl glutathione + H+ + Cl-  (cytosol)
   Genes: ech:ECH_0847

6. Chloroacetyl-Chloride:Glutathione S-Chloroacetyltransferase, EC 2.5.1.18
   Chloroacetyl chloride + GSH <=> S-(2-Chloroacetyl)glutathione + H+ + Cl-  (cytosol)
   Genes: ech:ECH_0847

7. 1-Nitro-5-Hydroxy-6-Glutathionyl-5,6-Dihydronaphthalene Glutathione-Lyase (Epoxide-Forming), EC 2.5.1.18
   1-Nitronaphthalene-5,6-oxide + GSH <=> 1-Nitro-5-hydroxy-6-glutathionyl-5,6-dihydronaphthalene  (cytosol)
   Genes: ech:ECH_0847

8. 1-Nitro-7-Hydroxy-8-Glutathionyl-7,8-Dihydronaphthalene Glutathione-Lyase (Epoxide-Forming), EC 2.5.1.18
   1-Nitronaphthalene-7,8-oxide + GSH <=> 1-Nitro-7-hydroxy-8-glutathionyl-7,8-dihydronaphthalene  (cytosol)
   Genes: ech:ECH_0847

9. 2,3-Dihydro-2-S-Glutathionyl-3-Hydroxy Bromobenzene Glutathione-Lyase (Epoxide-Forming), EC 2.5.1.18
   Bromobenzene-2,3-oxide + GSH <=> 2,3-Dihydro-2-S-glutathionyl-3-hydroxy bromobenzene  (cytosol)
   Genes: ech:ECH_0847

10. 7,8-dihydro-7-hydroxy-8-S-glutathionyl-benzo[a]pyrene hydrolase, EC 2.5.1.18
   Benzo[a]pyrene-cis-7,8-dihydrodiol + GSH <=> 7,8-Dihydro-7-hydroxy-8-S-glutathionyl-benzo[a]pyrene + H2O  (cytosol)
   Genes: ech:ECH_0847

11. (1S)-Hydroxy-(2S)-Glutathionyl-1,2-Dihydronaphthalene Glutathione-Lyase (Epoxide-Forming), EC 2.5.1.18
   (1S,2R)-Naphthalene epoxide + GSH <=> (1S)-Hydroxy-(2S)-glutathionyl-1,2-dihydronaphthalene  (cytosol)
   Genes: ech:ECH_0847

12. S-(2,2-Dichloro-1-Hydroxy)Ethyl-Glutathione 2,2-Dichloroacetaldehyde-Lyase (Glutathione-Forming), EC 2.5.1.18
   2,2-Dichloroacetaldehyde + GSH <=> S-(2,2-Dichloro-1-hydroxy)ethyl glutathione  (cytosol)
   Genes: ech:ECH_0847

13. 4,5-Dihydro-4-Hydroxy-5-S-Glutathionyl-Benzo[A]Pyrene Glutathione-Lyase (Epoxide-Forming), EC 2.5.1.18
   Benzo[a]pyrene-4,5-oxide + GSH <=> 4,5-Dihydro-4-hydroxy-5-S-glutathionyl-benzo[a]pyrene  (cytosol)
   Genes: ech:ECH_0847

14. 2-Bromoacetaldehyde:Glutathione S-(Formylmethyl)Transferase, EC 2.5.1.18
   2-Bromoacetaldehyde + GSH <=> HBr + S-(Formylmethyl)glutathione + H+  (cytosol)
   Genes: ech:ECH_0847

15. 1,2-Dibromoethane:Glutathione Ethylenetransferase, EC 2.5.1.18
   1,2-Dibromoethane + GSH <=> Glutathione episulfonium ion + H+ + 2 HBr  (cytosol)
   Genes: ech:ECH_0847

16. (1R)-Glutathionyl-(2R)-Hydroxy-1,2-Dihydronaphthalene Glutathione-Lyase (Epoxide-Forming), EC 2.5.1.18
   GSH + (1S,2R)-Naphthalene epoxide <=> (1R)-Glutathionyl-(2R)-hydroxy-1,2-dihydronaphthalene  (cytosol)
   Genes: ech:ECH_0847

17. 3,4-Dihydro-3-Hydroxy-4-S-Glutathionyl Bromobenzene Glutathione-Lyase (Epoxide-Forming), EC 2.5.1.18
   Bromobenzene-3,4-oxide + GSH <=> 3,4-Dihydro-3-hydroxy-4-S-glutathionyl bromobenzene  (cytosol)
   Genes: ech:ECH_0847

18. 1-Nitro-5-Glutathionyl-6-Hydroxy-5,6-Dihydronaphthalene Glutathione-Lyase (Epoxide-Forming), EC 2.5.1.18
   GSH + 1-Nitronaphthalene-5,6-oxide <=> 1-Nitro-5-glutathionyl-6-hydroxy-5,6-dihydronaphthalene  (cytosol)
   Genes: ech:ECH_0847

19. (1R)-Hydroxy-(2R)-Glutathionyl-1,2-Dihydronaphthalene Glutathione-Lyase (Epoxide-Forming), EC 2.5.1.18
   (1R,2S)-Naphthalene epoxide + GSH <=> (1R)-Hydroxy-(2R)-glutathionyl-1,2-dihydronaphthalene  (cytosol)
   Genes: ech:ECH_0847

20. 1-Nitro-7-Glutathionyl-8-Hydroxy-7,8-Dihydronaphthalene Glutathione-Lyase (Epoxide-Forming), EC 2.5.1.18
   GSH + 1-Nitronaphthalene-7,8-oxide <=> 1-Nitro-7-glutathionyl-8-hydroxy-7,8-dihydronaphthalene  (cytosol)
   Genes: ech:ECH_0847

Genes: myt:MYE_00095, ech:ECH_0847

Subsystem: Metabolism of xenobiotics by cytochrome P450